Transport reactions in Homo sapiens (part 2 of 15)
Subsystem of ecModel_batch (SysBioChalmers/EnzymeConstrained_humanModels), a genome-scale metabolic model of Homo sapiens. It holds 3306 reactions and 361 genes.

228. Arachidonate (N-C18:1) Transport by FATP (No2) (ARACHDFATPtcNo2)
   4.6296e-05 prot_Q6P1M0 [extracellular] + pmet_ARACHDFATPtc [extracellular] → AMP [cytosol] + arachidonyl-CoA [cytosol] + PPi [cytosol]
   Genes: SLC27A4

229. (No2) (HMR_0408No2)
   4.6296e-05 prot_Q6PCB7 [extracellular] + pmet_HMR_0408 [extracellular] → arachidonate [cytosol]
   Genes: SLC27A1

230. (No3) (HMR_0408No3)
   4.6296e-05 prot_Q5K4L6 [extracellular] + pmet_HMR_0408 [extracellular] → arachidonate [cytosol]
   Genes: SLC27A3

231. (No4) (HMR_0408No4)
   4.6296e-05 prot_O15540 [extracellular] + pmet_HMR_0408 [extracellular] → arachidonate [cytosol]
   Genes: FABP7

232. (No5) (HMR_0408No5)
   4.6296e-05 prot_Q01469 [extracellular] + pmet_HMR_0408 [extracellular] → arachidonate [cytosol]
   Genes: FABP5

233. (No6) (HMR_0408No6)
   4.6296e-05 prot_Q6P1M0 [extracellular] + pmet_HMR_0408 [extracellular] → arachidonate [cytosol]
   Genes: SLC27A4

234. (arm) (arm_HMR_0312)
   behenic acid → pmet_HMR_0312  (extracellular)
   Genes: FABP3 or SLC27A1 or SLC27A3 or FABP7 or FABP5 or SLC27A4

235. (No1) (HMR_0312No1)
   4.6296e-05 prot_P05413 [extracellular] + pmet_HMR_0312 [extracellular] → behenic acid [cytosol]
   Genes: FABP3

236. HMR 0317 (HMR_0317)
   ATP [cytosol] + behenic acid [cytosol] + H2O [cytosol] → ADP [cytosol] + behenic acid [extracellular] + H+ [cytosol] + Pi [cytosol]
   Genes: ABCA1

237. (No2) (HMR_0312No2)
   4.6296e-05 prot_Q6PCB7 [extracellular] + pmet_HMR_0312 [extracellular] → behenic acid [cytosol]
   Genes: SLC27A1

238. (No3) (HMR_0312No3)
   4.6296e-05 prot_Q5K4L6 [extracellular] + pmet_HMR_0312 [extracellular] → behenic acid [cytosol]
   Genes: SLC27A3

239. (No4) (HMR_0312No4)
   4.6296e-05 prot_O15540 [extracellular] + pmet_HMR_0312 [extracellular] → behenic acid [cytosol]
   Genes: FABP7

240. (No5) (HMR_0312No5)
   4.6296e-05 prot_Q01469 [extracellular] + pmet_HMR_0312 [extracellular] → behenic acid [cytosol]
   Genes: FABP5

241. (No6) (HMR_0312No6)
   4.6296e-05 prot_Q6P1M0 [extracellular] + pmet_HMR_0312 [extracellular] → behenic acid [cytosol]
   Genes: SLC27A4

242. (arm) (arm_HMR_0340)
   cerotic acid → pmet_HMR_0340  (extracellular)
   Genes: FABP3 or SLC27A1 or SLC27A3 or FABP7 or FABP5 or SLC27A4

243. (No1) (HMR_0340No1)
   4.6296e-05 prot_P05413 [extracellular] + pmet_HMR_0340 [extracellular] → cerotic acid [cytosol]
   Genes: FABP3

244. HMR 0343 (HMR_0343)
   ATP [cytosol] + cerotic acid [cytosol] + H2O [cytosol] → ADP [cytosol] + cerotic acid [extracellular] + H+ [cytosol] + Pi [cytosol]
   Genes: ABCA1

245. (No2) (HMR_0340No2)
   4.6296e-05 prot_Q6PCB7 [extracellular] + pmet_HMR_0340 [extracellular] → cerotic acid [cytosol]
   Genes: SLC27A1

246. (No3) (HMR_0340No3)
   4.6296e-05 prot_Q5K4L6 [extracellular] + pmet_HMR_0340 [extracellular] → cerotic acid [cytosol]
   Genes: SLC27A3

247. (No4) (HMR_0340No4)
   4.6296e-05 prot_O15540 [extracellular] + pmet_HMR_0340 [extracellular] → cerotic acid [cytosol]
   Genes: FABP7

248. (No5) (HMR_0340No5)
   4.6296e-05 prot_Q01469 [extracellular] + pmet_HMR_0340 [extracellular] → cerotic acid [cytosol]
   Genes: FABP5

249. (No6) (HMR_0340No6)
   4.6296e-05 prot_Q6P1M0 [extracellular] + pmet_HMR_0340 [extracellular] → cerotic acid [cytosol]
   Genes: SLC27A4

250. (arm) (arm_HMR_0322)
   cis-cetoleic acid → pmet_HMR_0322  (extracellular)
   Genes: FABP3 or SLC27A1 or SLC27A3 or FABP7 or FABP5 or SLC27A4

251. (No1) (HMR_0322No1)
   4.6296e-05 prot_P05413 [extracellular] + pmet_HMR_0322 [extracellular] → cis-cetoleic acid [cytosol]
   Genes: FABP3

252. HMR 0325 (HMR_0325)
   ATP [cytosol] + cis-cetoleic acid [cytosol] + H2O [cytosol] → ADP [cytosol] + cis-cetoleic acid [extracellular] + H+ [cytosol] + Pi [cytosol]
   Genes: ABCA1

253. (No2) (HMR_0322No2)
   4.6296e-05 prot_Q6PCB7 [extracellular] + pmet_HMR_0322 [extracellular] → cis-cetoleic acid [cytosol]
   Genes: SLC27A1

254. (No3) (HMR_0322No3)
   4.6296e-05 prot_Q5K4L6 [extracellular] + pmet_HMR_0322 [extracellular] → cis-cetoleic acid [cytosol]
   Genes: SLC27A3

255. (No4) (HMR_0322No4)
   4.6296e-05 prot_O15540 [extracellular] + pmet_HMR_0322 [extracellular] → cis-cetoleic acid [cytosol]
   Genes: FABP7

256. (No5) (HMR_0322No5)
   4.6296e-05 prot_Q01469 [extracellular] + pmet_HMR_0322 [extracellular] → cis-cetoleic acid [cytosol]
   Genes: FABP5

257. (No6) (HMR_0322No6)
   4.6296e-05 prot_Q6P1M0 [extracellular] + pmet_HMR_0322 [extracellular] → cis-cetoleic acid [cytosol]
   Genes: SLC27A4

258. (arm) (arm_HMR_0318)
   cis-erucic acid → pmet_HMR_0318  (extracellular)
   Genes: FABP3 or SLC27A1 or SLC27A3 or FABP7 or FABP5 or SLC27A4

259. (No1) (HMR_0318No1)
   4.6296e-05 prot_P05413 [extracellular] + pmet_HMR_0318 [extracellular] → cis-erucic acid [cytosol]
   Genes: FABP3

260. HMR 0321 (HMR_0321)
   ATP [cytosol] + cis-erucic acid [cytosol] + H2O [cytosol] → ADP [cytosol] + cis-erucic acid [extracellular] + H+ [cytosol] + Pi [cytosol]
   Genes: ABCA1

261. (No2) (HMR_0318No2)
   4.6296e-05 prot_Q6PCB7 [extracellular] + pmet_HMR_0318 [extracellular] → cis-erucic acid [cytosol]
   Genes: SLC27A1

262. (No3) (HMR_0318No3)
   4.6296e-05 prot_Q5K4L6 [extracellular] + pmet_HMR_0318 [extracellular] → cis-erucic acid [cytosol]
   Genes: SLC27A3

263. (No4) (HMR_0318No4)
   4.6296e-05 prot_O15540 [extracellular] + pmet_HMR_0318 [extracellular] → cis-erucic acid [cytosol]
   Genes: FABP7

264. (No5) (HMR_0318No5)
   4.6296e-05 prot_Q01469 [extracellular] + pmet_HMR_0318 [extracellular] → cis-erucic acid [cytosol]
   Genes: FABP5

265. (No6) (HMR_0318No6)
   4.6296e-05 prot_Q6P1M0 [extracellular] + pmet_HMR_0318 [extracellular] → cis-erucic acid [cytosol]
   Genes: SLC27A4

266. (arm) (arm_HMR_0292)
   cis-gondoic acid → pmet_HMR_0292  (extracellular)
   Genes: FABP3 or SLC27A1 or SLC27A3 or FABP7 or FABP5 or SLC27A4

267. (No1) (HMR_0292No1)
   4.6296e-05 prot_P05413 [extracellular] + pmet_HMR_0292 [extracellular] → cis-gondoic acid [cytosol]
   Genes: FABP3

268. HMR_0295
   ATP [cytosol] + cis-gondoic acid [cytosol] + H2O [cytosol] → ADP [cytosol] + cis-gondoic acid [extracellular] + H+ [cytosol] + Pi [cytosol]
   Genes: ABCA1

269. Transport of 11-Cis-Eicosenoate, Active (arm) (arm_CE2510ABCt)
   ATP [cytosol] + cis-gondoic acid [extracellular] + H2O [cytosol] → pmet_CE2510ABCt [cytosol]
   Genes: SLC27A5 or SLC27A1 or SLC27A3 or SLC27A4

270. Transport of 11-Cis-Eicosenoate, Active (No1) (CE2510ABCtNo1)
   0.00017815 prot_Q9Y2P5 [extracellular] + pmet_CE2510ABCt [cytosol] → ADP [cytosol] + cis-gondoic acid [cytosol] + H+ [cytosol] + Pi [cytosol]
   Genes: SLC27A5

271. Transport of 11-Cis-Eicosenoate, Active (No2) (CE2510ABCtNo2)
   4.6296e-05 prot_Q6PCB7 [extracellular] + pmet_CE2510ABCt [cytosol] → ADP [cytosol] + cis-gondoic acid [cytosol] + H+ [cytosol] + Pi [cytosol]
   Genes: SLC27A1

272. Transport of 11-Cis-Eicosenoate, Active (No3) (CE2510ABCtNo3)
   4.6296e-05 prot_Q5K4L6 [extracellular] + pmet_CE2510ABCt [cytosol] → ADP [cytosol] + cis-gondoic acid [cytosol] + H+ [cytosol] + Pi [cytosol]
   Genes: SLC27A3

273. Transport of 11-Cis-Eicosenoate, Active (No4) (CE2510ABCtNo4)
   4.6296e-05 prot_Q6P1M0 [extracellular] + pmet_CE2510ABCt [cytosol] → ADP [cytosol] + cis-gondoic acid [cytosol] + H+ [cytosol] + Pi [cytosol]
   Genes: SLC27A4

274. (No2) (HMR_0292No2)
   4.6296e-05 prot_Q6PCB7 [extracellular] + pmet_HMR_0292 [extracellular] → cis-gondoic acid [cytosol]
   Genes: SLC27A1

275. (No3) (HMR_0292No3)
   4.6296e-05 prot_Q5K4L6 [extracellular] + pmet_HMR_0292 [extracellular] → cis-gondoic acid [cytosol]
   Genes: SLC27A3

276. (No4) (HMR_0292No4)
   4.6296e-05 prot_O15540 [extracellular] + pmet_HMR_0292 [extracellular] → cis-gondoic acid [cytosol]
   Genes: FABP7

277. (No5) (HMR_0292No5)
   4.6296e-05 prot_Q01469 [extracellular] + pmet_HMR_0292 [extracellular] → cis-gondoic acid [cytosol]
   Genes: FABP5

278. (No6) (HMR_0292No6)
   4.6296e-05 prot_Q6P1M0 [extracellular] + pmet_HMR_0292 [extracellular] → cis-gondoic acid [cytosol]
   Genes: SLC27A4

279. (arm) (arm_HMR_0258)
   cis-vaccenic acid → pmet_HMR_0258  (extracellular)
   Genes: FABP3 or SLC27A1 or SLC27A3 or FABP7 or FABP5 or SLC27A4

280. (No1) (HMR_0258No1)
   4.6296e-05 prot_P05413 [extracellular] + pmet_HMR_0258 [extracellular] → cis-vaccenic acid [cytosol]
   Genes: FABP3

281. HMR 0261 (HMR_0261)
   ATP [cytosol] + cis-vaccenic acid [cytosol] + H2O [cytosol] → ADP [cytosol] + cis-vaccenic acid [extracellular] + H+ [cytosol] + Pi [cytosol]
   Genes: ABCA1

282. (No2) (HMR_0258No2)
   4.6296e-05 prot_Q6PCB7 [extracellular] + pmet_HMR_0258 [extracellular] → cis-vaccenic acid [cytosol]
   Genes: SLC27A1

283. (No3) (HMR_0258No3)
   4.6296e-05 prot_Q5K4L6 [extracellular] + pmet_HMR_0258 [extracellular] → cis-vaccenic acid [cytosol]
   Genes: SLC27A3

284. (No4) (HMR_0258No4)
   4.6296e-05 prot_O15540 [extracellular] + pmet_HMR_0258 [extracellular] → cis-vaccenic acid [cytosol]
   Genes: FABP7

285. (No5) (HMR_0258No5)
   4.6296e-05 prot_Q01469 [extracellular] + pmet_HMR_0258 [extracellular] → cis-vaccenic acid [cytosol]
   Genes: FABP5

286. (No6) (HMR_0258No6)
   4.6296e-05 prot_Q6P1M0 [extracellular] + pmet_HMR_0258 [extracellular] → cis-vaccenic acid [cytosol]
   Genes: SLC27A4

287. (arm) (arm_HMR_0376)
   DHA → pmet_HMR_0376  (extracellular)
   Genes: FABP3 or SLC27A1 or SLC27A3 or FABP7 or FABP5 or SLC27A4

288. (No1) (HMR_0376No1)
   4.6296e-05 prot_P05413 [extracellular] + pmet_HMR_0376 [extracellular] → DHA [cytosol]
   Genes: FABP3

289. HMR_0379
   ATP [cytosol] + DHA [cytosol] + H2O [cytosol] → ADP [cytosol] + DHA [extracellular] + H+ [cytosol] + Pi [cytosol]
   Genes: ABCA1

290. (arm) (arm_HMR_8945)
   DHA + Na+ → pmet_HMR_8945  (extracellular)
   Genes: SLC27A1 or SLC27A3 or SLC27A4

291. (No1) (HMR_8945No1)
   4.6296e-05 prot_Q6PCB7 [extracellular] + pmet_HMR_8945 [extracellular] → DHA [cytosol] + Na+ [cytosol]
   Genes: SLC27A1

292. (No2) (HMR_8945No2)
   4.6296e-05 prot_Q5K4L6 [extracellular] + pmet_HMR_8945 [extracellular] → DHA [cytosol] + Na+ [cytosol]
   Genes: SLC27A3

293. (No3) (HMR_8945No3)
   4.6296e-05 prot_Q6P1M0 [extracellular] + pmet_HMR_8945 [extracellular] → DHA [cytosol] + Na+ [cytosol]
   Genes: SLC27A4

294. (No2) (HMR_0376No2)
   4.6296e-05 prot_Q6PCB7 [extracellular] + pmet_HMR_0376 [extracellular] → DHA [cytosol]
   Genes: SLC27A1

295. (No3) (HMR_0376No3)
   4.6296e-05 prot_Q5K4L6 [extracellular] + pmet_HMR_0376 [extracellular] → DHA [cytosol]
   Genes: SLC27A3

296. (No4) (HMR_0376No4)
   4.6296e-05 prot_O15540 [extracellular] + pmet_HMR_0376 [extracellular] → DHA [cytosol]
   Genes: FABP7

297. (No5) (HMR_0376No5)
   4.6296e-05 prot_Q01469 [extracellular] + pmet_HMR_0376 [extracellular] → DHA [cytosol]
   Genes: FABP5

298. (No6) (HMR_0376No6)
   4.6296e-05 prot_Q6P1M0 [extracellular] + pmet_HMR_0376 [extracellular] → DHA [cytosol]
   Genes: SLC27A4

299. (arm) (arm_HMR_0404)
   dihomo-gamma-linolenate → pmet_HMR_0404  (extracellular)
   Genes: FABP3 or SLC27A1 or SLC27A3 or FABP7 or FABP5 or SLC27A4

300. (No1) (HMR_0404No1)
   4.6296e-05 prot_P05413 [extracellular] + pmet_HMR_0404 [extracellular] → dihomo-gamma-linolenate [cytosol]
   Genes: FABP3

301. HMR_0407
   ATP [cytosol] + dihomo-gamma-linolenate [cytosol] + H2O [cytosol] → ADP [cytosol] + dihomo-gamma-linolenate [extracellular] + H+ [cytosol] + Pi [cytosol]
   Genes: ABCA1

302. (No2) (HMR_0404No2)
   4.6296e-05 prot_Q6PCB7 [extracellular] + pmet_HMR_0404 [extracellular] → dihomo-gamma-linolenate [cytosol]
   Genes: SLC27A1

303. (No3) (HMR_0404No3)
   4.6296e-05 prot_Q5K4L6 [extracellular] + pmet_HMR_0404 [extracellular] → dihomo-gamma-linolenate [cytosol]
   Genes: SLC27A3

304. (No4) (HMR_0404No4)
   4.6296e-05 prot_O15540 [extracellular] + pmet_HMR_0404 [extracellular] → dihomo-gamma-linolenate [cytosol]
   Genes: FABP7

305. (No5) (HMR_0404No5)
   4.6296e-05 prot_Q01469 [extracellular] + pmet_HMR_0404 [extracellular] → dihomo-gamma-linolenate [cytosol]
   Genes: FABP5

306. (No6) (HMR_0404No6)
   4.6296e-05 prot_Q6P1M0 [extracellular] + pmet_HMR_0404 [extracellular] → dihomo-gamma-linolenate [cytosol]
   Genes: SLC27A4

307. (arm) (arm_HMR_0364)
   DPA → pmet_HMR_0364  (extracellular)
   Genes: FABP3 or SLC27A1 or SLC27A3 or FABP7 or FABP5 or SLC27A4

308. (No1) (HMR_0364No1)
   4.6296e-05 prot_P05413 [extracellular] + pmet_HMR_0364 [extracellular] → DPA [cytosol]
   Genes: FABP3

309. HMR 0367 (HMR_0367)
   ATP [cytosol] + DPA [cytosol] + H2O [cytosol] → ADP [cytosol] + DPA [extracellular] + H+ [cytosol] + Pi [cytosol]
   Genes: ABCA1

310. (No2) (HMR_0364No2)
   4.6296e-05 prot_Q6PCB7 [extracellular] + pmet_HMR_0364 [extracellular] → DPA [cytosol]
   Genes: SLC27A1

311. (No3) (HMR_0364No3)
   4.6296e-05 prot_Q5K4L6 [extracellular] + pmet_HMR_0364 [extracellular] → DPA [cytosol]
   Genes: SLC27A3

312. (No4) (HMR_0364No4)
   4.6296e-05 prot_O15540 [extracellular] + pmet_HMR_0364 [extracellular] → DPA [cytosol]
   Genes: FABP7

313. (No5) (HMR_0364No5)
   4.6296e-05 prot_Q01469 [extracellular] + pmet_HMR_0364 [extracellular] → DPA [cytosol]
   Genes: FABP5

314. (No6) (HMR_0364No6)
   4.6296e-05 prot_Q6P1M0 [extracellular] + pmet_HMR_0364 [extracellular] → DPA [cytosol]
   Genes: SLC27A4

315. (arm) (arm_HMR_0282)
   eicosanoate → pmet_HMR_0282  (extracellular)
   Genes: FABP3 or SLC27A1 or SLC27A3 or FABP7 or FABP5 or SLC27A4

316. (No1) (HMR_0282No1)
   4.6296e-05 prot_P05413 [extracellular] + pmet_HMR_0282 [extracellular] → eicosanoate [cytosol]
   Genes: FABP3

317. HMR 0287 (HMR_0287)
   ATP [cytosol] + eicosanoate [cytosol] + H2O [cytosol] → ADP [cytosol] + eicosanoate [extracellular] + H+ [cytosol] + Pi [cytosol]
   Genes: ABCA1

318. (arm) (arm_HMR_8942)
   eicosanoate + Na+ → pmet_HMR_8942  (extracellular)
   Genes: SLC27A1 or SLC27A3 or SLC27A4

319. (No1) (HMR_8942No1)
   4.6296e-05 prot_Q6PCB7 [extracellular] + pmet_HMR_8942 [extracellular] → eicosanoate [cytosol] + Na+ [cytosol]
   Genes: SLC27A1

320. (No2) (HMR_8942No2)
   4.6296e-05 prot_Q5K4L6 [extracellular] + pmet_HMR_8942 [extracellular] → eicosanoate [cytosol] + Na+ [cytosol]
   Genes: SLC27A3

321. (No3) (HMR_8942No3)
   4.6296e-05 prot_Q6P1M0 [extracellular] + pmet_HMR_8942 [extracellular] → eicosanoate [cytosol] + Na+ [cytosol]
   Genes: SLC27A4

322. (No2) (HMR_0282No2)
   4.6296e-05 prot_Q6PCB7 [extracellular] + pmet_HMR_0282 [extracellular] → eicosanoate [cytosol]
   Genes: SLC27A1

323. (No3) (HMR_0282No3)
   4.6296e-05 prot_Q5K4L6 [extracellular] + pmet_HMR_0282 [extracellular] → eicosanoate [cytosol]
   Genes: SLC27A3

324. (No4) (HMR_0282No4)
   4.6296e-05 prot_O15540 [extracellular] + pmet_HMR_0282 [extracellular] → eicosanoate [cytosol]
   Genes: FABP7

325. (No5) (HMR_0282No5)
   4.6296e-05 prot_Q01469 [extracellular] + pmet_HMR_0282 [extracellular] → eicosanoate [cytosol]
   Genes: FABP5

326. (No6) (HMR_0282No6)
   4.6296e-05 prot_Q6P1M0 [extracellular] + pmet_HMR_0282 [extracellular] → eicosanoate [cytosol]
   Genes: SLC27A4

327. (arm) (arm_HMR_0266)
   elaidate → pmet_HMR_0266  (extracellular)
   Genes: FABP3 or SLC27A1 or SLC27A3 or FABP7 or FABP5 or SLC27A4

328. (No1) (HMR_0266No1)
   4.6296e-05 prot_P05413 [extracellular] + pmet_HMR_0266 [extracellular] → elaidate [cytosol]
   Genes: FABP3

329. HMR_0269
   ATP [cytosol] + elaidate [cytosol] + H2O [cytosol] → ADP [cytosol] + elaidate [extracellular] + H+ [cytosol] + Pi [cytosol]
   Genes: ABCA1

330. (No2) (HMR_0266No2)
   4.6296e-05 prot_Q6PCB7 [extracellular] + pmet_HMR_0266 [extracellular] → elaidate [cytosol]
   Genes: SLC27A1

331. (No3) (HMR_0266No3)
   4.6296e-05 prot_Q5K4L6 [extracellular] + pmet_HMR_0266 [extracellular] → elaidate [cytosol]
   Genes: SLC27A3

332. (No4) (HMR_0266No4)
   4.6296e-05 prot_O15540 [extracellular] + pmet_HMR_0266 [extracellular] → elaidate [cytosol]
   Genes: FABP7

333. (No5) (HMR_0266No5)
   4.6296e-05 prot_Q01469 [extracellular] + pmet_HMR_0266 [extracellular] → elaidate [cytosol]
   Genes: FABP5

334. (No6) (HMR_0266No6)
   4.6296e-05 prot_Q6P1M0 [extracellular] + pmet_HMR_0266 [extracellular] → elaidate [cytosol]
   Genes: SLC27A4

335. (arm) (arm_HMR_0360)
   EPA → pmet_HMR_0360  (extracellular)
   Genes: FABP3 or SLC27A1 or SLC27A3 or FABP7 or FABP5 or SLC27A4

336. (No1) (HMR_0360No1)
   4.6296e-05 prot_P05413 [extracellular] + pmet_HMR_0360 [extracellular] → EPA [cytosol]
   Genes: FABP3

337. HMR 0363 (HMR_0363)
   ATP [cytosol] + EPA [cytosol] + H2O [cytosol] → ADP [cytosol] + EPA [extracellular] + H+ [cytosol] + Pi [cytosol]
   Genes: ABCA1

338. HMR_2575
   EPA [cytosol] → EPA [peroxisome]

339. (reversible) (HMR_2575_REV)
   EPA [peroxisome] → EPA [cytosol]

340. HMR_2564
   EPA [cytosol] → EPA [nucleus]

341. (reversible) (HMR_2564_REV)
   EPA [nucleus] → EPA [cytosol]

342. (No1) (HMR_2585No1)
   EPA [cytosol] + H+ [cytosol] + NADPH [cytosol] + O2 [cytosol] + 5.2659e-08 prot_P35354 [extracellular] → (18R)-HEPE [cytosol] + H2O [cytosol] + NADP+ [cytosol]
   Genes: PTGS2

343. Transport (ATP-Dependent) into Extracellular Space (CE7090te), EC 3.6.3.44
   (18R)-HEPE [cytosol] + ATP [cytosol] + H2O [cytosol] → ADP [cytosol] + H+ [cytosol] + Pi [cytosol] + (18R)-HEPE [extracellular]
   Genes: ABCC1 or ABCC4

344. (No2) (HMR_0360No2)
   4.6296e-05 prot_Q6PCB7 [extracellular] + pmet_HMR_0360 [extracellular] → EPA [cytosol]
   Genes: SLC27A1

345. (No3) (HMR_0360No3)
   4.6296e-05 prot_Q5K4L6 [extracellular] + pmet_HMR_0360 [extracellular] → EPA [cytosol]
   Genes: SLC27A3

346. (No4) (HMR_0360No4)
   4.6296e-05 prot_O15540 [extracellular] + pmet_HMR_0360 [extracellular] → EPA [cytosol]
   Genes: FABP7

347. (No5) (HMR_0360No5)
   4.6296e-05 prot_Q01469 [extracellular] + pmet_HMR_0360 [extracellular] → EPA [cytosol]
   Genes: FABP5

348. (No6) (HMR_0360No6)
   4.6296e-05 prot_Q6P1M0 [extracellular] + pmet_HMR_0360 [extracellular] → EPA [cytosol]
   Genes: SLC27A4

349. (arm) (arm_HMR_0400)
   gamma-linolenate → pmet_HMR_0400  (extracellular)
   Genes: FABP3 or SLC27A1 or SLC27A3 or FABP7 or FABP5 or SLC27A4

350. (No1) (HMR_0400No1)
   4.6296e-05 prot_P05413 [extracellular] + pmet_HMR_0400 [extracellular] → gamma-linolenate [cytosol]
   Genes: FABP3

351. HMR_0403
   ATP [cytosol] + gamma-linolenate [cytosol] + H2O [cytosol] → ADP [cytosol] + gamma-linolenate [extracellular] + H+ [cytosol] + Pi [cytosol]
   Genes: ABCA1

352. (No2) (HMR_0400No2)
   4.6296e-05 prot_Q6PCB7 [extracellular] + pmet_HMR_0400 [extracellular] → gamma-linolenate [cytosol]
   Genes: SLC27A1

353. (No3) (HMR_0400No3)
   4.6296e-05 prot_Q5K4L6 [extracellular] + pmet_HMR_0400 [extracellular] → gamma-linolenate [cytosol]
   Genes: SLC27A3

354. (No4) (HMR_0400No4)
   4.6296e-05 prot_O15540 [extracellular] + pmet_HMR_0400 [extracellular] → gamma-linolenate [cytosol]
   Genes: FABP7

355. (No5) (HMR_0400No5)
   4.6296e-05 prot_Q01469 [extracellular] + pmet_HMR_0400 [extracellular] → gamma-linolenate [cytosol]
   Genes: FABP5

356. (No6) (HMR_0400No6)
   4.6296e-05 prot_Q6P1M0 [extracellular] + pmet_HMR_0400 [extracellular] → gamma-linolenate [cytosol]
   Genes: SLC27A4

357. (arm) (arm_HMR_0308)
   henicosanoic acid → pmet_HMR_0308  (extracellular)
   Genes: FABP3 or SLC27A1 or SLC27A3 or FABP7 or FABP5 or SLC27A4

358. (No1) (HMR_0308No1)
   4.6296e-05 prot_P05413 [extracellular] + pmet_HMR_0308 [extracellular] → henicosanoic acid [cytosol]
   Genes: FABP3

359. HMR 0311 (HMR_0311)
   ATP [cytosol] + H2O [cytosol] + henicosanoic acid [cytosol] → ADP [cytosol] + H+ [cytosol] + henicosanoic acid [extracellular] + Pi [cytosol]
   Genes: ABCA1

360. (No2) (HMR_0308No2)
   4.6296e-05 prot_Q6PCB7 [extracellular] + pmet_HMR_0308 [extracellular] → henicosanoic acid [cytosol]
   Genes: SLC27A1

361. (No3) (HMR_0308No3)
   4.6296e-05 prot_Q5K4L6 [extracellular] + pmet_HMR_0308 [extracellular] → henicosanoic acid [cytosol]
   Genes: SLC27A3

362. (No4) (HMR_0308No4)
   4.6296e-05 prot_O15540 [extracellular] + pmet_HMR_0308 [extracellular] → henicosanoic acid [cytosol]
   Genes: FABP7

363. (No5) (HMR_0308No5)
   4.6296e-05 prot_Q01469 [extracellular] + pmet_HMR_0308 [extracellular] → henicosanoic acid [cytosol]
   Genes: FABP5

364. (No6) (HMR_0308No6)
   4.6296e-05 prot_Q6P1M0 [extracellular] + pmet_HMR_0308 [extracellular] → henicosanoic acid [cytosol]
   Genes: SLC27A4

365. (arm) (arm_HMR_0187)
   lauric acid → pmet_HMR_0187  (extracellular)
   Genes: FABP3 or SLC27A1 or SLC27A3 or FABP7 or FABP5 or SLC27A4

366. (No1) (HMR_0187No1)
   4.6296e-05 prot_P05413 [extracellular] + pmet_HMR_0187 [extracellular] → lauric acid [cytosol]
   Genes: FABP3

367. (arm) (arm_HMR_0190)
   ATP + H2O + lauric acid → pmet_HMR_0190  (cytosol)
   Genes: CA12 or CA14 or NAE1 or ABCA1 or AP1G1 or CA5B or CA8 or CA13

368. (No1) (HMR_0190No1)
   6.6138e-11 prot_O43570 [extracellular] + pmet_HMR_0190 [cytosol] → ADP [cytosol] + H+ [cytosol] + lauric acid [extracellular] + Pi [cytosol]
   Genes: CA12

369. (No2) (HMR_0190No2)
   6.6138e-11 prot_Q9ULX7 [extracellular] + pmet_HMR_0190 [cytosol] → ADP [cytosol] + H+ [cytosol] + lauric acid [extracellular] + Pi [cytosol]
   Genes: CA14

370. (No3) (HMR_0190No3)
   6.6138e-11 prot_Q13564 [extracellular] + pmet_HMR_0190 [cytosol] → ADP [cytosol] + H+ [cytosol] + lauric acid [extracellular] + Pi [cytosol]
   Genes: NAE1

371. (No4) (HMR_0190No4)
   6.6138e-11 prot_O95477 [extracellular] + pmet_HMR_0190 [cytosol] → ADP [cytosol] + H+ [cytosol] + lauric acid [extracellular] + Pi [cytosol]
   Genes: ABCA1

372. (No5) (HMR_0190No5)
   pmet_HMR_0190 [cytosol] + 6.6138e-11 prot_O43747 [extracellular] → ADP [cytosol] + H+ [cytosol] + lauric acid [extracellular] + Pi [cytosol]
   Genes: AP1G1

373. (No6) (HMR_0190No6)
   6.6138e-11 prot_Q9Y2D0 [extracellular] + pmet_HMR_0190 [cytosol] → ADP [cytosol] + H+ [cytosol] + lauric acid [extracellular] + Pi [cytosol]
   Genes: CA5B

374. (No7) (HMR_0190No7)
   6.6138e-11 prot_P35219 [extracellular] + pmet_HMR_0190 [cytosol] → ADP [cytosol] + H+ [cytosol] + lauric acid [extracellular] + Pi [cytosol]
   Genes: CA8

375. (No8) (HMR_0190No8)
   6.6138e-11 prot_Q8N1Q1 [extracellular] + pmet_HMR_0190 [cytosol] → ADP [cytosol] + H+ [cytosol] + lauric acid [extracellular] + Pi [cytosol]
   Genes: CA13

376. (No2) (HMR_0187No2)
   4.6296e-05 prot_Q6PCB7 [extracellular] + pmet_HMR_0187 [extracellular] → lauric acid [cytosol]
   Genes: SLC27A1

377. (No3) (HMR_0187No3)
   4.6296e-05 prot_Q5K4L6 [extracellular] + pmet_HMR_0187 [extracellular] → lauric acid [cytosol]
   Genes: SLC27A3

378. (No4) (HMR_0187No4)
   4.6296e-05 prot_O15540 [extracellular] + pmet_HMR_0187 [extracellular] → lauric acid [cytosol]
   Genes: FABP7

379. (No5) (HMR_0187No5)
   4.6296e-05 prot_Q01469 [extracellular] + pmet_HMR_0187 [extracellular] → lauric acid [cytosol]
   Genes: FABP5

380. (No6) (HMR_0187No6)
   4.6296e-05 prot_Q6P1M0 [extracellular] + pmet_HMR_0187 [extracellular] → lauric acid [cytosol]
   Genes: SLC27A4

381. (arm) (arm_HMR_0330)
   lignocerate → pmet_HMR_0330  (extracellular)
   Genes: FABP3 or SLC27A1 or SLC27A3 or FABP7 or FABP5 or SLC27A4

382. (No1) (HMR_0330No1)
   4.6296e-05 prot_P05413 [extracellular] + pmet_HMR_0330 [extracellular] → lignocerate [cytosol]
   Genes: FABP3

383. HMR_0335
   ATP [cytosol] + H2O [cytosol] + lignocerate [cytosol] → ADP [cytosol] + H+ [cytosol] + lignocerate [extracellular] + Pi [cytosol]
   Genes: ABCA1

384. (arm) (arm_HMR_8946)
   lignocerate + Na+ → pmet_HMR_8946  (extracellular)
   Genes: SLC27A1 or SLC27A3 or SLC27A4

385. (No1) (HMR_8946No1)
   4.6296e-05 prot_Q6PCB7 [extracellular] + pmet_HMR_8946 [extracellular] → lignocerate [cytosol] + Na+ [cytosol]
   Genes: SLC27A1

386. (No2) (HMR_8946No2)
   4.6296e-05 prot_Q5K4L6 [extracellular] + pmet_HMR_8946 [extracellular] → lignocerate [cytosol] + Na+ [cytosol]
   Genes: SLC27A3

387. (No3) (HMR_8946No3)
   4.6296e-05 prot_Q6P1M0 [extracellular] + pmet_HMR_8946 [extracellular] → lignocerate [cytosol] + Na+ [cytosol]
   Genes: SLC27A4

388. Lignocerate Transport by FATP (No1) (LGNCFATPtcNo1)
   ATP [cytosol] + CoA [cytosol] + lignocerate [extracellular] + 4.6296e-05 prot_Q6PCB7 [extracellular] → AMP [cytosol] + PPi [cytosol] + tetracosanoyl-CoA [cytosol]
   Genes: SLC27A1

389. HMR_3019
   tetracosanoyl-CoA [cytosol] → tetracosanoyl-CoA [peroxisome]
   Genes: ABCD1

390. (reversible) (HMR_3019_REV)
   tetracosanoyl-CoA [peroxisome] → tetracosanoyl-CoA [cytosol]
   Genes: ABCD1

391. (No2) (HMR_0330No2)
   4.6296e-05 prot_Q6PCB7 [extracellular] + pmet_HMR_0330 [extracellular] → lignocerate [cytosol]
   Genes: SLC27A1

392. (No3) (HMR_0330No3)
   4.6296e-05 prot_Q5K4L6 [extracellular] + pmet_HMR_0330 [extracellular] → lignocerate [cytosol]
   Genes: SLC27A3

393. (No4) (HMR_0330No4)
   4.6296e-05 prot_O15540 [extracellular] + pmet_HMR_0330 [extracellular] → lignocerate [cytosol]
   Genes: FABP7

394. (No5) (HMR_0330No5)
   4.6296e-05 prot_Q01469 [extracellular] + pmet_HMR_0330 [extracellular] → lignocerate [cytosol]
   Genes: FABP5

395. (No6) (HMR_0330No6)
   4.6296e-05 prot_Q6P1M0 [extracellular] + pmet_HMR_0330 [extracellular] → lignocerate [cytosol]
   Genes: SLC27A4

396. (arm) (arm_HMR_0396)
   linoleate → pmet_HMR_0396  (extracellular)
   Genes: FABP3 or SLC27A1 or SLC27A3 or FABP7 or FABP5 or SLC27A4

397. (No1) (HMR_0396No1)
   4.6296e-05 prot_P05413 [extracellular] + pmet_HMR_0396 [extracellular] → linoleate [cytosol]
   Genes: FABP3

398. HMR_0399
   ATP [cytosol] + H2O [cytosol] + linoleate [cytosol] → ADP [cytosol] + H+ [cytosol] + linoleate [extracellular] + Pi [cytosol]
   Genes: ABCA1

399. Uptake of Linoleic Acid (No1) (LINOFATPtcNo1)
   ATP [cytosol] + CoA [cytosol] + linoleate [extracellular] + 4.6296e-05 prot_Q6P1M0 [extracellular] → AMP [cytosol] + linoleoyl-CoA [cytosol] + PPi [cytosol]
   Genes: SLC27A4

400. (arm) (arm_HMR_3013)
   ATP + H2O + linoleoyl-CoA → pmet_HMR_3013  (cytosol)
   Genes: IDH3G or PDZD4 or ABCD1 or SLC6A8 or PNCK or DUSP9 or SSR4 or SRPK3 or BCAP31 or PLXNB3 or L1CAM

401. (No1) (HMR_3013No1)
   2.8058e-05 prot_P51553 [extracellular] + pmet_HMR_3013 [cytosol] → ADP [cytosol] + H+ [cytosol] + linoleoyl-CoA [peroxisome] + Pi [cytosol]
   Genes: IDH3G

402. (No2) (HMR_3013No2)
   2.8058e-05 prot_Q76G19 [extracellular] + pmet_HMR_3013 [cytosol] → ADP [cytosol] + H+ [cytosol] + linoleoyl-CoA [peroxisome] + Pi [cytosol]
   Genes: PDZD4

403. (No3) (HMR_3013No3)
   2.8058e-05 prot_P33897 [extracellular] + pmet_HMR_3013 [cytosol] → ADP [cytosol] + H+ [cytosol] + linoleoyl-CoA [peroxisome] + Pi [cytosol]
   Genes: ABCD1

404. (No4) (HMR_3013No4)
   2.8058e-05 prot_P48029 [extracellular] + pmet_HMR_3013 [cytosol] → ADP [cytosol] + H+ [cytosol] + linoleoyl-CoA [peroxisome] + Pi [cytosol]
   Genes: SLC6A8

405. (No5) (HMR_3013No5)
   2.8058e-05 prot_Q6P2M8 [extracellular] + pmet_HMR_3013 [cytosol] → ADP [cytosol] + H+ [cytosol] + linoleoyl-CoA [peroxisome] + Pi [cytosol]
   Genes: PNCK

406. (No6) (HMR_3013No6)
   1.0767e-06 prot_Q99956 [extracellular] + pmet_HMR_3013 [cytosol] → ADP [cytosol] + H+ [cytosol] + linoleoyl-CoA [peroxisome] + Pi [cytosol]
   Genes: DUSP9

407. (No7) (HMR_3013No7)
   2.8058e-05 prot_P51571 [extracellular] + pmet_HMR_3013 [cytosol] → ADP [cytosol] + H+ [cytosol] + linoleoyl-CoA [peroxisome] + Pi [cytosol]
   Genes: SSR4

408. (No8) (HMR_3013No8)
   1.7361 prot_Q9UPE1 [extracellular] + pmet_HMR_3013 [cytosol] → ADP [cytosol] + H+ [cytosol] + linoleoyl-CoA [peroxisome] + Pi [cytosol]
   Genes: SRPK3

409. (No9) (HMR_3013No9)
   2.8058e-05 prot_P51572 [extracellular] + pmet_HMR_3013 [cytosol] → ADP [cytosol] + H+ [cytosol] + linoleoyl-CoA [peroxisome] + Pi [cytosol]
   Genes: BCAP31

410. (No10) (HMR_3013No10)
   2.8058e-05 prot_Q9ULL4 [extracellular] + pmet_HMR_3013 [cytosol] → ADP [cytosol] + H+ [cytosol] + linoleoyl-CoA [peroxisome] + Pi [cytosol]
   Genes: PLXNB3

411. (No11) (HMR_3013No11)
   2.8058e-05 prot_P32004 [extracellular] + pmet_HMR_3013 [cytosol] → ADP [cytosol] + H+ [cytosol] + linoleoyl-CoA [peroxisome] + Pi [cytosol]
   Genes: L1CAM

412. (No2) (HMR_0396No2)
   4.6296e-05 prot_Q6PCB7 [extracellular] + pmet_HMR_0396 [extracellular] → linoleate [cytosol]
   Genes: SLC27A1

413. (No3) (HMR_0396No3)
   4.6296e-05 prot_Q5K4L6 [extracellular] + pmet_HMR_0396 [extracellular] → linoleate [cytosol]
   Genes: SLC27A3

414. (No4) (HMR_0396No4)
   4.6296e-05 prot_O15540 [extracellular] + pmet_HMR_0396 [extracellular] → linoleate [cytosol]
   Genes: FABP7

415. (No5) (HMR_0396No5)
   4.6296e-05 prot_Q01469 [extracellular] + pmet_HMR_0396 [extracellular] → linoleate [cytosol]
   Genes: FABP5

416. (No6) (HMR_0396No6)
   4.6296e-05 prot_Q6P1M0 [extracellular] + pmet_HMR_0396 [extracellular] → linoleate [cytosol]
   Genes: SLC27A4

417. HMR 0019 (HMR_0019)
   cholesterol-ester pool [extracellular] → cholesterol-ester pool [lysosome]
   Genes: SCARB1

418. HMR_0440
   phytanic acid [extracellular] → phytanic acid [cytosol]

419. HMR 3478 (HMR_3478)
   phytanic acid [cytosol] → phytanic acid [peroxisome]

420. HMR_3858
   D-lactate [extracellular] + H+ [extracellular] → D-lactate [cytosol] + H+ [cytosol]
   Genes: SLC16A6 or SLC16A3 or SLC16A1 or SLC16A4 or SLC16A5

421. HMR_8513
   D-lactate [cytosol] + H+ [cytosol] → D-lactate [mitochondria] + H+ [mitochondria]
   Genes: SLC16A1

422. (reversible) (HMR_8513_REV)
   D-lactate [mitochondria] + H+ [mitochondria] → D-lactate [cytosol] + H+ [cytosol]
   Genes: SLC16A1

423. HMR_4721
   Na+ [extracellular] + pantothenate [extracellular] → Na+ [cytosol] + pantothenate [cytosol]
   Genes: SLC5A6

424. HMR_4885
   H2O [cytosol] → H2O [extracellular]
   Genes: AQP3 or AQP1

425. HMR_4896
   O2 [cytosol] → O2 [extracellular]

426. HMR_4911
   3 Na+ [extracellular] + 2 Pi [extracellular] → 3 Na+ [cytosol] + 2 Pi [cytosol]
   Genes: SLC20A1 or SLC20A2

427. HMR_4912
   2 Na+ [extracellular] + Pi [extracellular] → 2 Na+ [cytosol] + Pi [cytosol]
   Genes: SLC20A1 or SLC20A2

428. HMR_4919
   CO2 [cytosol] → CO2 [extracellular]

429. HMR_4938
   3 Na+ [extracellular] + succinate [extracellular] → 3 Na+ [cytosol] + succinate [cytosol]
   Genes: SLC13A3

430. HMR_4862
   Pi [mitochondria] + succinate [cytosol] → Pi [cytosol] + succinate [mitochondria]
   Genes: SLC25A10

431. HMR_4851
   AKG [cytosol] + succinate [mitochondria] → AKG [mitochondria] + succinate [cytosol]
   Genes: SLC25A10

432. HMR_6286
   AKG [mitochondria] + citrate [cytosol] + H+ [cytosol] → AKG [cytosol] + citrate [mitochondria] + H+ [mitochondria]
   Genes: SLC25A1

433. HMR_6014
   AKG [cytosol] + pyruvate [extracellular] → AKG [extracellular] + pyruvate [cytosol]
   Genes: SLC16A6 or SLC16A3 or SLC16A1 or SLC16A4 or SLC16A5

434. HMR_4933
   AKG [extracellular] + Na+ [extracellular] → AKG [cytosol] + Na+ [cytosol]
   Genes: SLC25A19

435. HMR_6022
   acetate [extracellular] + AKG [cytosol] → acetate [cytosol] + AKG [extracellular]
   Genes: SLC16A6 or SLC16A3 or SLC16A1 or SLC16A4 or SLC16A5

436. HMR_6001
   acetate [cytosol] + acetoacetate [extracellular] → acetate [extracellular] + acetoacetate [cytosol]
   Genes: SLC16A6 or SLC16A3 or SLC16A1 or SLC16A4 or SLC16A5

437. HMR_4935
   acetate [extracellular] + H+ [extracellular] → acetate [cytosol] + H+ [cytosol]
   Genes: SLC16A6 or SLC16A3 or SLC16A1 or SLC16A4 or SLC16A5

438. HMR_6015
   acetate [cytosol] + pyruvate [extracellular] → acetate [extracellular] + pyruvate [cytosol]
   Genes: SLC16A6 or SLC16A3 or SLC16A1 or SLC16A4 or SLC16A5

439. HMR_6008
   2-hydroxybutyrate [cytosol] + acetate [extracellular] → 2-hydroxybutyrate [extracellular] + acetate [cytosol]
   Genes: SLC16A6 or SLC16A3 or SLC16A1 or SLC16A4 or SLC16A5

440. HMR_6054
   (R)-3-hydroxybutanoate [cytosol] + 2-hydroxybutyrate [extracellular] → (R)-3-hydroxybutanoate [extracellular] + 2-hydroxybutyrate [cytosol]
   Genes: SLC16A6 or SLC16A3 or SLC16A1 or SLC16A4 or SLC16A5

441. HMR_5018
   (R)-3-hydroxybutanoate [extracellular] + H+ [extracellular] → (R)-3-hydroxybutanoate [cytosol] + H+ [cytosol]
   Genes: SLC16A6 or SLC16A3 or SLC16A1 or SLC16A4 or SLC16A5

442. HMR_6021
   (R)-3-hydroxybutanoate [cytosol] + pyruvate [extracellular] → (R)-3-hydroxybutanoate [extracellular] + pyruvate [cytosol]
   Genes: SLC16A6 or SLC16A3 or SLC16A1 or SLC16A4 or SLC16A5

443. (reversible) (HMR_6021_REV)
   (R)-3-hydroxybutanoate [extracellular] + pyruvate [cytosol] → (R)-3-hydroxybutanoate [cytosol] + pyruvate [extracellular]
   Genes: SLC16A6 or SLC16A3 or SLC16A1 or SLC16A4 or SLC16A5

444. HMR_6029
   (R)-3-hydroxybutanoate [cytosol] + AKG [extracellular] → (R)-3-hydroxybutanoate [extracellular] + AKG [cytosol]
   Genes: SLC16A6 or SLC16A3 or SLC16A1 or SLC16A4 or SLC16A5

445. (reversible) (HMR_6029_REV)
   (R)-3-hydroxybutanoate [extracellular] + AKG [cytosol] → (R)-3-hydroxybutanoate [cytosol] + AKG [extracellular]
   Genes: SLC16A6 or SLC16A3 or SLC16A1 or SLC16A4 or SLC16A5

446. HMR_6036
   (R)-3-hydroxybutanoate [cytosol] + acetate [extracellular] → (R)-3-hydroxybutanoate [extracellular] + acetate [cytosol]
   Genes: SLC16A6 or SLC16A3 or SLC16A1 or SLC16A4 or SLC16A5

447. (reversible) (HMR_6036_REV)
   (R)-3-hydroxybutanoate [extracellular] + acetate [cytosol] → (R)-3-hydroxybutanoate [cytosol] + acetate [extracellular]
   Genes: SLC16A6 or SLC16A3 or SLC16A1 or SLC16A4 or SLC16A5

448. HMR_6041
   (R)-3-hydroxybutanoate [cytosol] + formate [extracellular] → (R)-3-hydroxybutanoate [extracellular] + formate [cytosol]
   Genes: SLC16A6 or SLC16A3 or SLC16A1 or SLC16A4 or SLC16A5

449. (reversible) (HMR_6041_REV)
   (R)-3-hydroxybutanoate [extracellular] + formate [cytosol] → (R)-3-hydroxybutanoate [cytosol] + formate [extracellular]
   Genes: SLC16A6 or SLC16A3 or SLC16A1 or SLC16A4 or SLC16A5

450. HMR_6045
   (R)-3-hydroxybutanoate [cytosol] + propanoate [extracellular] → (R)-3-hydroxybutanoate [extracellular] + propanoate [cytosol]
   Genes: SLC16A6 or SLC16A3 or SLC16A1 or SLC16A4 or SLC16A5

451. (reversible) (HMR_6045_REV)
   (R)-3-hydroxybutanoate [extracellular] + propanoate [cytosol] → (R)-3-hydroxybutanoate [cytosol] + propanoate [extracellular]
   Genes: SLC16A6 or SLC16A3 or SLC16A1 or SLC16A4 or SLC16A5

452. HMR_6047
   (R)-3-hydroxybutanoate [cytosol] + acetoacetate [extracellular] → (R)-3-hydroxybutanoate [extracellular] + acetoacetate [cytosol]
   Genes: SLC16A6 or SLC16A3 or SLC16A1 or SLC16A4 or SLC16A5

453. (reversible) (HMR_6047_REV)
   (R)-3-hydroxybutanoate [extracellular] + acetoacetate [cytosol] → (R)-3-hydroxybutanoate [cytosol] + acetoacetate [extracellular]
   Genes: SLC16A6 or SLC16A3 or SLC16A1 or SLC16A4 or SLC16A5

454. HMR_6050
   (R)-3-hydroxybutanoate [cytosol] + L-lactate [extracellular] → (R)-3-hydroxybutanoate [extracellular] + L-lactate [cytosol]
   Genes: SLC16A6 or SLC16A3 or SLC16A1 or SLC16A4 or SLC16A5

455. (reversible) (HMR_6050_REV)
   (R)-3-hydroxybutanoate [extracellular] + L-lactate [cytosol] → (R)-3-hydroxybutanoate [cytosol] + L-lactate [extracellular]
   Genes: SLC16A6 or SLC16A3 or SLC16A1 or SLC16A4 or SLC16A5

456. HMR_6052
   (R)-3-hydroxybutanoate [cytosol] + butyrate [extracellular] → (R)-3-hydroxybutanoate [extracellular] + butyrate [cytosol]
   Genes: SLC16A6 or SLC16A3 or SLC16A1 or SLC16A4 or SLC16A5

457. (reversible) (HMR_6052_REV)
   (R)-3-hydroxybutanoate [extracellular] + butyrate [cytosol] → (R)-3-hydroxybutanoate [cytosol] + butyrate [extracellular]
   Genes: SLC16A6 or SLC16A3 or SLC16A1 or SLC16A4 or SLC16A5

458. HMR_6053
   (R)-3-hydroxybutanoate [cytosol] + retinoate [extracellular] → (R)-3-hydroxybutanoate [extracellular] + retinoate [cytosol]
   Genes: SLC16A6 or SLC16A3 or SLC16A1 or SLC16A4 or SLC16A5

459. (reversible) (HMR_6053_REV)
   (R)-3-hydroxybutanoate [extracellular] + retinoate [cytosol] → (R)-3-hydroxybutanoate [cytosol] + retinoate [extracellular]
   Genes: SLC16A6 or SLC16A3 or SLC16A1 or SLC16A4 or SLC16A5

460. HMR_5016
   (R)-3-hydroxybutanoate [cytosol] + H+ [cytosol] → (R)-3-hydroxybutanoate [mitochondria] + H+ [mitochondria]
   Genes: SLC16A1

461. HMR_6005
   acetoacetate [cytosol] + retinoate [extracellular] → acetoacetate [extracellular] + retinoate [cytosol]
   Genes: SLC16A6 or SLC16A3 or SLC16A1 or SLC16A4 or SLC16A5

462. HMR_4976
   acetoacetate [extracellular] + H+ [extracellular] → acetoacetate [cytosol] + H+ [cytosol]
   Genes: SLC16A6 or SLC16A3 or SLC16A1 or SLC16A4 or SLC16A5

463. HMR_6000
   acetoacetate [cytosol] + pyruvate [extracellular] → acetoacetate [extracellular] + pyruvate [cytosol]
   Genes: SLC16A6 or SLC16A3 or SLC16A1 or SLC16A4 or SLC16A5

464. HMR_6004
   acetoacetate [extracellular] + L-lactate [cytosol] → acetoacetate [cytosol] + L-lactate [extracellular]
   Genes: SLC16A6 or SLC16A3 or SLC16A1 or SLC16A4 or SLC16A5

465. HMR_6002
   acetoacetate [cytosol] + formate [extracellular] → acetoacetate [extracellular] + formate [cytosol]
   Genes: SLC16A6 or SLC16A3 or SLC16A1 or SLC16A4 or SLC16A5

466. HMR_6006
   2-hydroxybutyrate [cytosol] + acetoacetate [extracellular] → 2-hydroxybutyrate [extracellular] + acetoacetate [cytosol]
   Genes: SLC16A6 or SLC16A3 or SLC16A1 or SLC16A4 or SLC16A5

467. HMR_8075
   2-hydroxybutyrate [extracellular] + H+ [extracellular] → 2-hydroxybutyrate [cytosol] + H+ [cytosol]
   Genes: SLC16A3 or SLC16A1

468. HMR_6007
   2-hydroxybutyrate [cytosol] + pyruvate [extracellular] → 2-hydroxybutyrate [extracellular] + pyruvate [cytosol]
   Genes: SLC16A6 or SLC16A3 or SLC16A1 or SLC16A4 or SLC16A5

469. (reversible) (HMR_6006_REV)
   2-hydroxybutyrate [extracellular] + acetoacetate [cytosol] → 2-hydroxybutyrate [cytosol] + acetoacetate [extracellular]
   Genes: SLC16A6 or SLC16A3 or SLC16A1 or SLC16A4 or SLC16A5

470. HMR_6009
   2-hydroxybutyrate [cytosol] + formate [extracellular] → 2-hydroxybutyrate [extracellular] + formate [cytosol]
   Genes: SLC16A6 or SLC16A3 or SLC16A1 or SLC16A4 or SLC16A5